Enterobacter-Hormaechei (paromita98/RECONSTRUCTION-OF-GENOME-SCALE-METABOLIC-MODEL): starch degradation II
Organism: Enterobacter hormaechei
9 reactions and 5 genes.

- Maltose + Amylotriose <=> D-Glucose + Maltotetraose in the cytosol. Amylomaltase (maltotriose) (EC 2.4.1.25, 2.4.1.3), no gene assigned.
- Maltose + Maltotetraose <=> D-Glucose + Maltopentaose in the cytosol. Amylomaltase (maltotetraose) (EC 2.4.1.25, 2.4.1.3), no gene assigned.
- Maltose + Maltopentaose <=> D-Glucose + Maltohexaose in the cytosol. Amylomaltase (maltopentaose) (EC 2.4.1.25, 2.4.1.3), no gene assigned.
- Maltose + Maltohexaose <=> D-Glucose + Maltoheptaose in the cytosol. Amylomaltase (maltohexaose) (EC 2.4.1.25, 2.4.1.3), no gene assigned.
- Maltotridecaose-e0 + 6 H2O => D-Glucose + 6 Maltose in the extracellular space. alpha or beta glcosidase (acting on maltotridecaose) (EC 3.2.1.1), encoded by NZ_CP035385_1_2926613_2928076 or NZ_CP035385_1_3807410_3809005 or NZ_CP035385_1_504713_503178.
- 3 H2O + Maltooctaose-e0 => 4 Maltose in the extracellular space. alpha or beta glcosidase (acting on maltooctaose) (EC 3.2.1.1), encoded by NZ_CP035385_1_2926613_2928076 or NZ_CP035385_1_3807410_3809005 or NZ_CP035385_1_504713_503178.
- 2 H2O + Maltohexaose-e0 => 3 Maltose in the extracellular space. alpha or beta glcosidase (acting on maltohexose) (EC 3.2.1.1), encoded by NZ_CP035385_1_2926613_2928076 or NZ_CP035385_1_3807410_3809005 or NZ_CP035385_1_504713_503178.
- 5 H2O + Maltoundecaose-e0 => D-Glucose + 5 Maltose in the extracellular space. alpha or beta glcosidase (acting on maltoundecaose) (EC 3.2.1.1), encoded by NZ_CP035385_1_2926613_2928076 or NZ_CP035385_1_3807410_3809005 or NZ_CP035385_1_504713_503178.
- H2O + Glycogen => Maltose + Amylotriose in the extracellular space. debranching enzyme, glycogen α-1,6-glucanohydrolase (EC 3.2.1.68), encoded by NZ_CP035385_1_2383441_2381417 or NZ_CP035385_1_4458697_4456958.

Genes: NZ_CP035385_1_2926613_2928076, NZ_CP035385_1_3807410_3809005, NZ_CP035385_1_504713_503178, NZ_CP035385_1_2383441_2381417, NZ_CP035385_1_4458697_4456958